Lactobacillus rhamnosus 2166 (Tjmoutinho/Lactobacillus): Streptomycin biosynthesis
Organism: Lacticaseibacillus rhamnosus
5 reactions and 6 genes.
The model file names no subsystems; reactions are grouped by the subsystem or pathway that their identifiers have in BiGG, VMH, KEGG or MetaCyc, so a group may be only a fragment of its pathway.

- dTDP-4-oxo-6-deoxy-D-glucose <-> dTDP-4-oxo-L-rhamnose in the cytosol. dTDP-4-dehydro-6-deoxy-D-glucose 3,5-epimerase (EC 5.1.3.13), encoded by 1381116_._3_._peg_._2089.
- H2O + Inositol 3-phosphate -> Phosphate + L-Inositol in the cytosol. 1D-myo-Inositol 3-phosphate phosphohydrolase (EC 3.1.3.25), encoded by 1381116_._3_._peg_._2053.
- NAD + L-Inositol <-> NADH + H+ + 2-Inosose in the cytosol. myo-Inositol:NAD+ 2-oxidoreductase (EC 1.1.1.18), encoded by 1381116_._3_._peg_._1916.
- ATP + Streptomycin <-> ADP + Streptomycin 6-phosphate in the cytosol. ATP:streptomycin 6-phosphotransferase (EC 2.7.1.72), encoded by 1381116_._3_._peg_._2797.
- ATP + D-Glucose <-> ADP + H+ + D-glucose-6-phosphate in the cytosol. ATP:D-glucose 6-phosphotransferase (EC 2.7.1.1, 2.7.1.2), encoded by 1381116_._3_._peg_._1601 or 1381116_._3_._peg_._1602.

Genes: 1381116_._3_._peg_._2089, 1381116_._3_._peg_._1916, 1381116_._3_._peg_._2053, 1381116_._3_._peg_._2797, 1381116_._3_._peg_._1601, 1381116_._3_._peg_._1602